3-chlorocatechol degradation II (ortho) in Isoalcanivorax pacificus
Subsystem of Alcanivorax-pacificus (paromita98/RECONSTRUCTION-OF-GENOME-SCALE-METABOLIC-MODEL), a genome-scale metabolic model of Isoalcanivorax pacificus. It holds 3 reactions.

1. 3-oxoadipate:NAD+ oxidoreductase (rxn02141_c0), EC 1.3.1.32
   H+ + NADH + Maleylacetate -> NAD + 3-Oxoadipate  (cytosol)
   KEGG R02988; MetaNetX MNXR107871

2. 3-oxoadipate:NADP+ oxidoreductase (rxn02142_c0), EC 1.3.1.32
   H+ + NADPH + Maleylacetate -> NADP + 3-Oxoadipate  (cytosol)
   KEGG R02989; MetaNetX MNXR107872

3. maleylacetate reductase (rxn16086_c0), EC 1.3.1.32
   H+ + NADH + 5-Methylmaleylacetate -> NAD + 2-Methyl-3-oxoadipate  (cytosol)